A KEGG organism pathway
Organism: Phaeobacter sp. LSS9 (Prokaryotes > Bacteria > Alphaproteobacteria > Phaeobacter)
Genes are placed on KEGG's reference pathway by orthology. The organism may not use every step.

Reactions:
* 2-Hydroxymuconate <=> gamma-Oxalocrotonate (R03966, EC 5.3.2.6). Catalysed by 4-oxalocrotonate tautomerase: D1820_08975.
* 2-Hydroxy-5-methyl-cis,cis-muconate <=> 2-Oxo-5-methyl-cis-muconate (R05389, EC 5.3.2.6). Catalysed by 4-oxalocrotonate tautomerase: D1820_08975.
* trans-Cinnamate => cis-3-(3-Carboxyethenyl)-3,5-cyclohexadiene-1,2-diol. trans-Cinnamate + Oxygen + NADH + H+ <=> cis-3-(3-Carboxyethenyl)-3,5-cyclohexadiene-1,2-diol + NAD+ (R06783, EC 1.14.12.19). Catalysed by 3-phenylpropionate/trans-cinnamate dioxygenase ferredoxin reductase component: D1820_09335.
* trans-3-Hydroxycinnamate => trans-2,3-Dihydroxycinnamate. trans-3-Hydroxycinnamate + Oxygen + NADH + H+ <=> trans-2,3-Dihydroxycinnamate + H2O + NAD+ (R06787, EC 1.14.13.127). Catalysed by 3-(3-hydroxy-phenyl)propionate hydroxylase: D1820_10880.
* 2-Hydroxy-5-carboxymethylmuconate semialdehyde => 5-Carboxymethyl-2-hydroxymuconate. 2-Hydroxy-5-carboxymethylmuconate semialdehyde + NAD+ + H2O <=> 5-Carboxymethyl-2-hydroxymuconate + NADH + H+ (R04418, EC 1.2.1.60). Catalysed by 5-carboxymethyl-2-hydroxymuconic-semialdehyde dehydrogenase: hpaE (D1820_13410).
* 5-Carboxymethyl-2-hydroxymuconate <=> 5-Carboxy-2-oxohept-3-enedioate (R04379, EC 5.3.3.10). Catalysed by 5-carboxymethyl-2-hydroxymuconate isomerase: D1820_13405.
* 2-Oxo-2,3-dihydrofuran-5-acetate => 3-Oxoadipate. 2-Oxo-2,3-dihydrofuran-5-acetate + H2O <=> 3-Oxoadipate (R02991, EC 3.1.1.24). Catalysed by 3-oxoadipate enol-lactonase: pcaD (D1820_15145).
* 3,4-Dihydroxybenzoate => 3-Carboxy-cis,cis-muconate. 3,4-Dihydroxybenzoate + Oxygen <=> 3-Carboxy-cis,cis-muconate (R01631, EC 1.13.11.3). Catalysed by protocatechuate 3,4-dioxygenase, alpha subunit: pcaG (D1820_14125); protocatechuate 3,4-dioxygenase, beta subunit: pcaH (D1820_14130).
* 3-Carboxy-cis,cis-muconate => 2-Carboxy-2,5-dihydro-5-oxofuran-2-acetate. 2-Carboxy-2,5-dihydro-5-oxofuran-2-acetate <=> 3-Carboxy-cis,cis-muconate (R03307, EC 5.5.1.2). Catalysed by 3-carboxy-cis,cis-muconate cycloisomerase: D1820_15140.
* 2-Carboxy-2,5-dihydro-5-oxofuran-2-acetate => 2-Oxo-2,3-dihydrofuran-5-acetate. 2-Carboxy-2,5-dihydro-5-oxofuran-2-acetate <=> 2-Oxo-2,3-dihydrofuran-5-acetate + CO2 (R03470, EC 4.1.1.44). Catalysed by 4-carboxymuconolactone decarboxylase: D1820_00795, D1820_01005, D1820_06030, pcaC (D1820_14135).
* 4-Hydroxybenzoate => 3,4-Dihydroxybenzoate. 4-Hydroxybenzoate + Oxygen + NADPH + H+ <=> 3,4-Dihydroxybenzoate + NADP+ + H2O (R01298, EC 1.14.13.2). Catalysed by p-hydroxybenzoate 3-monooxygenase: pobA (D1820_14250).
* 3-(3-Hydroxyphenyl)propanoic acid => 3-(2,3-Dihydroxyphenyl)propanoate. 3-(3-Hydroxyphenyl)propanoic acid + Oxygen + NADH + H+ <=> 3-(2,3-Dihydroxyphenyl)propanoate + H2O + NAD+ (R06786, EC 1.14.13.127). Catalysed by 3-(3-hydroxy-phenyl)propionate hydroxylase: D1820_10880.
* Phenylpropanoate => cis-3-(Carboxy-ethyl)-3,5-cyclo-hexadiene-1,2-diol. Phenylpropanoate + Oxygen + NADH + H+ <=> cis-3-(Carboxy-ethyl)-3,5-cyclo-hexadiene-1,2-diol + NAD+ (R06782, EC 1.14.12.19). Catalysed by 3-phenylpropionate/trans-cinnamate dioxygenase ferredoxin reductase component: D1820_09335.
* 1-Hydroxymethylnaphthalene => 1-Naphthaldehyde. 1-Hydroxymethylnaphthalene + NAD+ <=> 1-Naphthaldehyde + NADH + H+ (R06917, EC 1.1.1.1). Catalysed by S-(hydroxymethyl)glutathione dehydrogenase / alcohol dehydrogenase: D1820_14105.
* (2-Naphthyl)methanol => 2-Naphthaldehyde. (2-Naphthyl)methanol + NAD+ <=> 2-Naphthaldehyde + NADH + H+ (R06927, EC 1.1.1.1). Catalysed by S-(hydroxymethyl)glutathione dehydrogenase / alcohol dehydrogenase: D1820_14105.

This pathway is Degradation of aromatic compounds - Phaeobacter sp. LSS9.
KEGG pathway phq01220
Class: Pathway map

Microorganisms are known to be capable of degrading diverse chemical substances including man-made chemicals in the environment that are mostly aromatic compounds. This diagram illustrates combination patterns of reaction modules for biodegradation of aromatic compounds, consisting of three main types of ring dihydroxylation modules, followed by meta- or ortho-cleavage modules, together with an optional preprocessing module for converting methyl group to carboxyl group on the aromatic ring.
